A KEGG organism pathway
Organism: Burkholderia pseudomallei MSHR146 (Prokaryotes > Bacteria > Betaproteobacteria > Burkholderia)
Genes are placed on KEGG's reference pathway by orthology. The organism may not use every step.

[Reaction sequence 1]
(1) L-Tyrosine => (2S)-3-(4-Hydroxyphenyl)-2-isocyanopropanoate. L-Tyrosine + D-Ribulose 5-phosphate <=> (2S)-3-(4-Hydroxyphenyl)-2-isocyanopropanoate + Hydroxyacetone + Formaldehyde + Orthophosphate + H2O (R12150, EC 4.1.99.24). Catalysed by L-tyrosine isonitrile synthase: BBN_3540.
(2) (2S)-3-(4-Hydroxyphenyl)-2-isocyanopropanoate => (2E)-3-(4-Hydroxyphenyl)-2-isocyanoprop-2-enoate. (2S)-3-(4-Hydroxyphenyl)-2-isocyanopropanoate + 2-Oxoglutarate + Oxygen <=> (2E)-3-(4-Hydroxyphenyl)-2-isocyanoprop-2-enoate + Succinate + CO2 + H2O (R12081, EC 1.14.20.9). Catalysed by L-tyrosine isonitrile desaturase/decarboxylase: pvcB (BBN_3541).
(3) (2E)-3-(4-Hydroxyphenyl)-2-isocyanoprop-2-enoate <=> Paerucumarin (R12884). Catalysed by paerucumarin biosynthesis protein PvcC: BBN_3542.

This pathway is Biosynthesis of various other secondary metabolites - Burkholderia pseudomallei MSHR146.
KEGG pathway bpsu00997
Class: Metabolism > Biosynthesis of other secondary metabolites
